Folate biosynthesis in Pongo abelii
Subsystem of Path2Models BMID000000140269, a genome-scale metabolic model of Pongo abelii. It holds 23 reactions and 15 genes.
The model assigns no subsystems; reactions are grouped by the KEGG pathway of their KEGG reaction, so a group may be only a fragment of its pathway. Arrows are two-way because the pipeline did not curate directions.

reaction | equation | compartment | EC | gene rule | PMID
dihydrofolate:NADP+ oxidoreductase | H(+) + NADPH + folate ⇌ dihydrofolate(2-) + NADP(+) | intracellular | 1.5.1.3 | DHFR or DHFR2 | -
5,6,7,8-tetrahydrofolate:NAD+ oxidoreductase | H(+) + NADH(2-) + dihydrofolate(2-) ⇌ (6S)-5,6,7,8-tetrahydrofolate + NAD(+) | intracellular | 1.5.1.3 | DHFR or DHFR2 | -
dihydrofolate:NAD+ oxidoreductase | H(+) + NADH(2-) + folate ⇌ dihydrofolate(2-) + NAD(+) | intracellular | 1.5.1.3 | DHFR or DHFR2 | -
5,6,7,8-tetrahydrofolate:NADP+ oxidoreductase | H(+) + dihydrofolate(2-) + NADPH ⇌ NADP(+) + (6S)-5,6,7,8-tetrahydrofolate | intracellular | 1.5.1.3 | DHFR or DHFR2 | -
5,6,7,8-tetrahydrofolate:NADP+ oxidoreductase | 2 H(+) + 2 NADPH + folate ⇌ 2 NADP(+) + (6S)-5,6,7,8-tetrahydrofolate | intracellular | 1.5.1.3 | DHFR or DHFR2 | -
6-Lactoyl-5,6,7,8-tetrahydropterin:NADP+ 2'-oxidoreductase | H(+) + 6-pyruvoyl-5,6,7,8-tetrahydropterin + NADPH ⇌ 6-lactoyl-5,6,7,8-tetrahydropterin + NADP(+) | intracellular | 1.1.1.153, 1.1.1.220 | SPR | -
Tetrahydrobiopterin:NADP+ oxidoreductase | 5,6,7,8-tetrahydrobiopterin + NADP(+) ⇌ H(+) + 6-lactoyl-5,6,7,8-tetrahydropterin + NADPH | intracellular | 1.1.1.153, 1.1.1.325 | SPR | -
5,6,7,8-tetrahydrobiopterin:NADP+ oxidoreductase | 5,6,7,8-tetrahydrobiopterin + NADP(+) ⇌ H(+) + D-erythro-7,8-dihydrobiopterin + NADPH | intracellular | 1.14.16.1, 1.5.1.3, 1.5.1.34 | QDPR | -
5,6,7,8-tetrahydrobiopterin:NAD+ oxidoreductase | 5,6,7,8-tetrahydrobiopterin + NAD(+) ⇌ H(+) + NADH(2-) + D-erythro-7,8-dihydrobiopterin | intracellular | 1.5.1.34 | QDPR | -
5,6,7,8-tetrahydrofolate:NAD+ oxidoreductase | 2 H(+) + 2 NADH(2-) + folate ⇌ (6S)-5,6,7,8-tetrahydrofolate + 2 NAD(+) | intracellular | 1.5.1.3 | DHFR or DHFR2 | -
Tetrahydrofolate:L-glutamate gamma-ligase (ADP-forming) | ATP + (6S)-5,6,7,8-tetrahydrofolate + L-glutamate ⇌ a tetrahydrofolate-glutamate + ADP + phosphate | intracellular | 6.3.2.17 | FPGS | -
tetrahydropteroyl-poly-gamma-glutamate gamma-glutamylhydrolase | (6S)-5,6,7,8-tetrahydrofolate + L-glutamate ⇌ Tetrahydrofolyl-[Glu](n) + H2O | intracellular | 3.4.19.9 | GGH | -
Tetrahydrofolyl-[Glu](n):L-glutamate gamma-ligase (ADP-forming) | Tetrahydrofolyl-[Glu](n) + ATP + L-glutamate ⇌ Tetrahydrofolyl-[Glu](n) + ADP + phosphate | intracellular | 6.3.2.17 | FPGS | -
7,8-dihydropteroate:L-glutamate ligase (ADP-forming) | H(+) + dihydrofolate(2-) + ADP + phosphate ⇌ ATP + L-glutamate + 7,8-dihydropteroate | intracellular | 6.3.2.12, 6.3.2.17 | FPGS | -
GTP 8,9-hydrolase | H(+) + H2O + GTP ⇌ Formamidopyrimidine nucleoside triphosphate | intracellular | 3.5.4.16 | GCH1 | -
formamidopyrimidine nucleoside triphosphate amidohydrolase | H2O + Formamidopyrimidine nucleoside triphosphate ⇌ 2 H(+) + formate + triaminopyrimidine triphosphate | intracellular | 3.5.4.16 | GCH1 | -
2,5-Diaminopyrimidine nucleoside triphosphate mutase | H(+) + triaminopyrimidine triphosphate ⇌ 2,5-Diamino-6-(5'-triphosphoryl-3',4'-trihydroxy-2'-oxopentyl)- amino-4-oxopyrimidine | intracellular | 3.5.4.16 | GCH1 | -
2-Amino-4-hydroxy-6-(erythro-1,2,3-trihydroxypropyl) dihydropteridine triphosphate hydrolase | H(+) + H2O + 7,8-dihydroneopterin 3'-triphosphate(4-) ⇌ 2,5-Diamino-6-(5'-triphosphoryl-3',4'-trihydroxy-2'-oxopentyl)- amino-4-oxopyrimidine | intracellular | 3.5.4.16 | GCH1 | -
GTP 8,9-lyase (cyclic pyranopterin monophosphate-forming) | H2O + GTP ⇌ diphosphate(3-) + cyclic pyranopterin monophosphate hydrate | intracellular | 4.1.99.18 | MOCS1 or LOC100935889 | -
R09395 | cyclic pyranopterin monophosphate hydrate + 2 a sulfur acceptor ⇌ Molybdopterin | intracellular | - | MOCS2 | -
2-Amino-4-hydroxy-6-(erythro-1,2,3-trihydroxypropyl) dihydropteridine triphosphate phosphohydrolase (alkaline optimum) | 3 H2O + 7,8-dihydroneopterin 3'-triphosphate(4-) ⇌ 2 H(+) + 3 phosphate + 7,8-dihydroneopterin | intracellular | 3.1.3.1 | ALPP or ALPG or LOC100437471 or ALPL | -
2-amino-4-hydroxy-6-(erythro-1,2,3-trihydroxypropyl) dihydropteridine triphosphate lyase | H(+) + triphosphate(4-) + 6-pyruvoyl-5,6,7,8-tetrahydropterin ⇌ H(+) + 7,8-dihydroneopterin 3'-triphosphate(4-) | intracellular | 4.2.3.12 | PTS | -
7,8-dihydroneopterin 3'-triphosphate acetaldehyde-lyase (6-carboxy-5,6,7,8-tetrahydropterin and triphosphate-forming) | H(+) + H2O + 7,8-dihydroneopterin 3'-triphosphate(4-) ⇌ 2 H(+) + 6-carboxy-5,6,7,8-tetrahydropterin + triphosphate(4-) + acetaldehyde | intracellular | 4.1.2.50 | PTS | -

Genes: DHFR, DHFR2, SPR, FPGS, QDPR, GCH1, GGH, ALPP, ALPG, LOC100437471, ALPL, PTS, MOCS1, LOC100935889, MOCS2